One subsystem of 1950516.0 (lanl/friendlyNets), a genome-scale metabolic model of Bacteroidales bacterium UBA3764: 4 reactions and 2 genes.
The model file names no subsystems; reactions are grouped by the subsystem or pathway that their identifiers have in BiGG, VMH, KEGG or MetaCyc, so a group may be only a fragment of its pathway.

- 1-4-Dihydroxy-2-naphthoate + Farnesylfarnesylgeraniol -> 2-Demethylmenaquinol 8 + CO2 + PPi in the cytosol. 1,4-dihydroxy-2-naphthoate octaprenyltransferase (EC 2.5.1.74), encoded by MDA3821459.1.
- S-Adenosyl-L-methionine + 2-Demethylmenaquinol 8 -> S-Adenosyl-homocysteine + H+ + Menaquinol 8 in the cytosol. S-adenosylmethione:2-demthylmenaquinole methyltransferase (menaquinone 8) (EC 2.1.1.163), no gene assigned.
- H2O + GTP -> Formate + H+ + 7,8-Dihydroneopterin 3'-triphosphate in the cytosol. GTP 7,8-8,9-dihydrolase (EC 3.5.4.16), encoded by MDA3822970.1.
- S-Adenosyl-L-methionine + 2-Octaprenyl-3-methyl-5-hydroxy-6-methoxy-1,4-benzoquinone -> S-Adenosyl-homocysteine + H+ + Ubiquinol-8 in the cytosol. 5-demethylubiquinone-8 methyltransferase (EC 2.1.1.64), no gene assigned.

Subsystem: superpathway of chorismate metabolism